L-alanine degradation I in an organism or community that the file does not name
Subsystem of GCA_000011065.1 (dienerlab/2026_strain_course), a genome-scale metabolic model of an organism or community that the file does not name. It holds 6 reactions and 3 genes.

reaction | equation | compartment | EC | gene rule | PMID
alanine racemase | L-Alanine <=> D-Alanine | cytosol | 5.1.1.10, 5.1.1.1 | AE015928_1_1435 or AE015928_1_4206 or AE015928_1_4246 | -
glutamine racemase | L-Glutamine <=> D-Glutamine | cytosol | 5.1.1.10, 5.1.1.1 | AE015928_1_1435 or AE015928_1_4206 or AE015928_1_4246 | -
serine racemase | L-Serine <=> D-Serine | cytosol | 5.1.1.10, 5.1.1.1 | AE015928_1_1435 or AE015928_1_4206 or AE015928_1_4246 | -
ornithine racemase | Ornithine <=> D-Ornithine | cytosol | 5.1.1.10, 5.1.1.1 | AE015928_1_1435 or AE015928_1_4206 or AE015928_1_4246 | -
2-Amino-3-mercaptopropionic acid racemase | L-Cysteine <=> D-Cysteine | cytosol | 5.1.1.10, 5.1.1.1 | AE015928_1_1435 or AE015928_1_4206 or AE015928_1_4246 | -
amino-acid racemase | L-Amino acid <=> D-Amino acid | cytosol | 5.1.1.10, 5.1.1.1 | AE015928_1_1435 or AE015928_1_4206 or AE015928_1_4246 | -